Fructose and mannose metabolism in Staphylococcus aureus M0877
Subsystem of AGORA2 Staphylococcus aureus M0877, a genome-scale metabolic model of Staphylococcus aureus M0877, version 2.01. It holds 6 reactions and 6 genes.

1. D-Fructose 1-Phosphate D-Glyceraldehyde-3-Phosphate-Lyase, EC 4.1.2.13
   D-Fructose 1-phosphate <-> Dihydroxyacetone phosphate + D-Glyceraldehyde  (cytosol)
   Genes: B466_RS09320
   Rhea 30854; KEGG R02568; MetaNetX MNXR99460

2. Hexokinase (D-Mannose:ATP), EC 2.7.1.1, 2.7.1.7
   ATP + D-Mannose -> ADP + H+ + D-Mannose 6-phosphate  (cytosol)
   Rhea 11031; KEGG R01326; MetaNetX MNXR95795

3. Mannose-6-Phosphate Isomerase, EC 5.3.1.8
   D-Mannose 6-phosphate <-> D-Fructose 6-phosphate  (cytosol)
   Genes: B466_RS06825 or B466_RS09230
   KEGG R01819; MetaNetX MNXR101382

4. mannitol-1-phosphate 5-dehydrogenase, EC 1.1.1.17
   D-Mannitol 1-phosphate + NAD+ <-> D-Fructose 6-phosphate + H+ + NADH  (cytosol)
   Genes: B466_RS09175
   MetaNetX MNXR83262

5. Phosphomannomutase, EC 5.4.2.8
   D-Mannose 1-phosphate <-> D-Mannose 6-phosphate  (cytosol)
   Genes: B466_RS07520
   Rhea 11143; KEGG R01818; MetaNetX MNXR101729

6. Hexokinase (D-Fructose:ATP), EC 2.7.1.1, 2.7.1.4
   ATP + D-Fructose -> ADP + D-Fructose 6-phosphate + H+  (cytosol)
   Genes: B466_RS09760
   KEGG R00867; MetaNetX MNXR100614

Genes: B466_RS09320, B466_RS09760, B466_RS09175, B466_RS06825, B466_RS09230, B466_RS07520